A KEGG organism pathway
Organism: Gemmobacter fulvus (Prokaryotes > Bacteria > Alphaproteobacteria > Gemmobacter) (part 9 of 9)
The steps and any description are KEGG's general ones. This genome's genes are matched to them by orthology.

Further reactions:
  Deoxycytidine <=> dCMP. dCMP + H2O <=> Deoxycytidine + Orthophosphate (R01664, EC 3.1.3.5, 3.1.3.89). Catalysed by 5'/3'-nucleotidase: surE; 5'-nucleotidase: KM031_09395; 5'-nucleotidase / UDP-sugar diphosphatase: KM031_03620.
  Butanoylphosphate <=> Butanoic acid. ATP + Butanoic acid <=> ADP + Butanoylphosphate (R01688, EC 2.7.2.7). Catalysed by butyrate kinase: buk (KM031_07475).
  Pyridoxal <=> Pyridoxamine. Pyridoxamine + H2O + Oxygen <=> Pyridoxal + Ammonia + Hydrogen peroxide (R01710, EC 1.4.3.5). Catalysed by pyridoxamine 5'-phosphate oxidase: pdxH.
  Pyridoxal <=> Pyridoxine. Pyridoxine + Oxygen <=> Pyridoxal + Hydrogen peroxide (R01711, EC 1.4.3.5). Catalysed by pyridoxamine 5'-phosphate oxidase: pdxH.
  (R)-S-Lactoylglutathione <=> (R)-Lactate. (R)-S-Lactoylglutathione + H2O <=> Glutathione + (R)-Lactate (R01736, EC 3.1.2.6). Catalysed by hydroxyacylglutathione hydrolase: gloB (KM031_14220).
  O-Acetyl-L-homoserine <=> L-Homoserine. Acetyl-CoA + L-Homoserine <=> CoA + O-Acetyl-L-homoserine (R01776, EC 2.3.1.31). Catalysed by homoserine O-succinyltransferase/O-acetyltransferase: KM031_00720.
  Quinate <=> 3-Dehydroquinate. Quinate + NAD+ <=> 3-Dehydroquinate + NADH + H+ (R01872, EC 1.1.1.24). Catalysed by quinate/shikimate dehydrogenase (NAD+): KM031_17340.
  D-Glucosamine <=> D-Glucosamine 6-phosphate. ATP + D-Glucosamine <=> ADP + D-Glucosamine 6-phosphate (R01961, EC 2.7.1.8). Catalysed by glucosamine kinase: KM031_09175.
  O-Acetyl-L-homoserine <=> L-Homocysteine. O-Acetyl-L-homoserine + Thiosulfate + Thioredoxin + H+ <=> L-Homocysteine + Sulfite + Thioredoxin disulfide + Acetate (R02026). Catalysed by O-acetylhomoserine (thiol)-lyase: KM031_05030.
  Imidazole-4-acetaldehyde <=> Imidazole-4-acetate. Imidazole-4-acetaldehyde + NAD+ + H2O <=> Imidazole-4-acetate + NADH + H+ (R04065, EC 1.2.1.3). Catalysed by aldehyde dehydrogenase (NAD+): KM031_00525, KM031_08235, KM031_13045, KM031_13850, KM031_19360.
  N-Methylhistamine <=> Methylimidazole acetaldehyde. N-Methylhistamine + H2O + Oxygen <=> Methylimidazole acetaldehyde + Ammonia + Hydrogen peroxide (R04674, EC 1.4.3.4). Catalysed by monoamine oxidase: KM031_06290.
  Nicotinamide-beta-riboside <=> Nicotinamide. Nicotinamide-beta-riboside + Orthophosphate <=> Nicotinamide + alpha-D-Ribose 1-phosphate (R02294, EC 2.4.2.1). Catalysed by purine-nucleoside phosphorylase: KM031_03780.
  Nicotinamide-beta-riboside <=> Nicotinamide D-ribonucleotide. Nicotinamide D-ribonucleotide + H2O <=> Nicotinamide-beta-riboside + Orthophosphate (R02323, EC 3.1.3.5). Catalysed by 5'/3'-nucleotidase: surE; 5'-nucleotidase / UDP-sugar diphosphatase: KM031_03620.
  Nicotinamide D-ribonucleotide <=> NAD+. NAD+ + H2O <=> AMP + Nicotinamide D-ribonucleotide (R00103, EC 3.6.1.22, 3.6.1.9). Catalysed by NAD+ diphosphatase: nudC; nucleoside triphosphate diphosphatase: mazG.
  Nicotinamide D-ribonucleotide <=> NAD+. ATP + Nicotinamide D-ribonucleotide <=> Diphosphate + NAD+ (R00137, EC 2.7.7.18). Catalysed by nicotinate-nucleotide adenylyltransferase: KM031_13390.
  Nicotinamide D-ribonucleotide <=> Nicotinate D-ribonucleotide. Nicotinamide D-ribonucleotide + H2O <=> Nicotinate D-ribonucleotide + Ammonia (R02322, EC 3.5.1.42). Catalysed by nicotinamide-nucleotide amidase: KM031_00805.
  L-Rhamnose <=> L-Rhamnulose (R02437, EC 5.3.1.14). Catalysed by L-rhamnose isomerase / sugar isomerase: rhaI (KM031_09820).
  2,4-Diketo-3-deoxy-L-fuconate <=> (S)-Lactate. 2,4-Diketo-3-deoxy-L-fuconate + H2O <=> (S)-Lactate + Pyruvate (R10691, EC 3.7.1.26). Catalysed by 2,4-didehydro-3-deoxy-L-rhamnonate hydrolase: KM031_06870, KM031_17140.
  Deoxycytidine <=> Deoxyuridine. Deoxycytidine + H2O <=> Deoxyuridine + Ammonia (R02485, EC 3.5.4.5). Catalysed by cytidine deaminase: KM031_13785.
  Deoxyuridine <=> dUMP. ATP + Deoxyuridine <=> ADP + dUMP (R02099, EC 2.7.1.21). Catalysed by thymidine kinase: KM031_13835.
  Deoxyuridine <=> dUMP. dUMP + H2O <=> Deoxyuridine + Orthophosphate (R02102, EC 3.1.3.5, 3.1.3.89). Catalysed by 5'/3'-nucleotidase: surE; 5'-nucleotidase: KM031_09395; 5'-nucleotidase / UDP-sugar diphosphatase: KM031_03620.
  Deoxyuridine <=> Uracil. Deoxyuridine + Orthophosphate <=> Uracil + 2-Deoxy-D-ribose 1-phosphate (R02484, EC 2.4.2.4, 2.4.2.1). Catalysed by thymidine phosphorylase: KM031_13790; purine-nucleoside phosphorylase: KM031_03780.
  (R)-Lactaldehyde <=> Methylglyoxal. (R)-Lactaldehyde + NAD+ <=> Methylglyoxal + NADH + H+ (R02527, EC 1.1.1.79). Catalysed by glyoxylate/hydroxypyruvate reductase: KM031_06080, KM031_19555.
  (R)-S-Lactoylglutathione <=> Methylglyoxal. (R)-S-Lactoylglutathione <=> Glutathione + Methylglyoxal (R02530, EC 4.4.1.5). Catalysed by lactoylglutathione lyase: KM031_02810, KM031_04220.
  beta-D-Fructose 6-phosphate <=> alpha-D-Glucose 6-phosphate. alpha-D-Glucose 6-phosphate <=> beta-D-Fructose 6-phosphate (R02740, EC 5.3.1.9). Catalysed by glucose-6-phosphate isomerase: pgi.
  2-Deoxy-D-ribose 1-phosphate <=> 2-Deoxy-D-ribose 5-phosphate (R02749, EC 5.4.2.7). Catalysed by phosphopentomutase: KM031_13795.
  2-Deoxy-D-ribose 5-phosphate <=> D-Glyceraldehyde 3-phosphate. 2-Deoxy-D-ribose 5-phosphate <=> D-Glyceraldehyde 3-phosphate + Acetaldehyde (R01066, EC 4.1.2.4). Catalysed by deoxyribose-phosphate aldolase: deoC (KM031_13050).
  2-Deoxy-D-ribose 5-phosphate <=> Deoxyribose. 2-Deoxy-D-ribose 5-phosphate + ADP <=> Deoxyribose + ATP (R02750, EC 2.7.1.15). Catalysed by ribokinase: KM031_09340, KM031_10260.
  3-Oxoacyl-[acyl-carrier protein] <=> (3R)-3-Hydroxyacyl-[acyl-carrier protein]. (3R)-3-Hydroxyacyl-[acyl-carrier protein] + NADP+ <=> 3-Oxoacyl-[acyl-carrier protein] + NADPH + H+ (R02767, EC 1.1.1.100). Catalysed by 3-oxoacyl-[acyl-carrier protein] reductase: fabG, KM031_02910, KM031_17865, KM031_19250, KM031_20720.
  (3R)-3-Hydroxyacyl-[acyl-carrier protein] <=> trans-2,3-Dehydroacyl-[acyl-carrier protein]. (3R)-3-Hydroxyacyl-[acyl-carrier protein] <=> trans-2,3-Dehydroacyl-[acyl-carrier protein] + H2O (R10208, EC 4.2.1.59). Catalysed by 3-hydroxyacyl-[acyl-carrier protein] dehydratase / trans-2-decenoyl-[acyl-carrier protein] isomerase: fabA; 3-hydroxyacyl-[acyl-carrier-protein] dehydratase: fabZ.
  UDP-N-acetylmuramoyl-L-alanine <=> UDP-N-acetylmuramoyl-L-alanyl-D-glutamate. ATP + UDP-N-acetylmuramoyl-L-alanine + D-Glutamate <=> ADP + Orthophosphate + UDP-N-acetylmuramoyl-L-alanyl-D-glutamate (R02783, EC 6.3.2.9). Catalysed by UDP-N-acetylmuramoylalanine--D-glutamate ligase: KM031_04795.
  UDP-N-acetylmuramoyl-L-alanyl-gamma-D-glutamyl-L-lysine <=> UDPMurNAc(oyl-L-Ala-D-gamma-Glu-L-Lys-D-Ala-D-Ala). ATP + UDP-N-acetylmuramoyl-L-alanyl-gamma-D-glutamyl-L-lysine + D-Alanyl-D-alanine <=> ADP + Orthophosphate + UDPMurNAc(oyl-L-Ala-D-gamma-Glu-L-Lys-D-Ala-D-Ala) (R04573, EC 6.3.2.10). Catalysed by UDP-N-acetylmuramoyl-tripeptide--D-alanyl-D-alanine ligase: murF.
  UDPMurNAc(oyl-L-Ala-D-gamma-Glu-L-Lys-D-Ala-D-Ala) <=> MurAc(oyl-L-Ala-D-gamma-Glu-L-Lys-D-Ala-D-Ala)-diphospho-undecaprenol. UDPMurNAc(oyl-L-Ala-D-gamma-Glu-L-Lys-D-Ala-D-Ala) + di-trans,poly-cis-Undecaprenyl phosphate <=> UMP + MurAc(oyl-L-Ala-D-gamma-Glu-L-Lys-D-Ala-D-Ala)-diphospho-undecaprenol (R05629, EC 2.7.8.13). Catalysed by phospho-N-acetylmuramoyl-pentapeptide-transferase: mraY.
  MurAc(oyl-L-Ala-D-gamma-Glu-L-Lys-D-Ala-D-Ala)-diphospho-undecaprenol <=> Undecaprenyl-diphospho-N-acetylmuramoyl-(N-acetylglucosamine)-L-alanyl-gamma-D-glutamyl-L-lysyl-D-alanyl-D-alanine. MurAc(oyl-L-Ala-D-gamma-Glu-L-Lys-D-Ala-D-Ala)-diphospho-undecaprenol + UDP-N-acetyl-alpha-D-glucosamine <=> Undecaprenyl-diphospho-N-acetylmuramoyl-(N-acetylglucosamine)-L-alanyl-gamma-D-glutamyl-L-lysyl-D-alanyl-D-alanine + UDP (R05662, EC 2.4.1.227). Catalysed by UDP-N-acetylglucosamine--N-acetylmuramyl-(pentapeptide) pyrophosphoryl-undecaprenol N-acetylglucosamine transferase: KM031_13440.
  XTP <=> Xanthosine 5'-phosphate. XTP + H2O <=> Xanthosine 5'-phosphate + Diphosphate (R02720, EC 3.6.1.66). Catalysed by XTP/dITP diphosphohydrolase: rdgB.
  5-Hydroxyindoleacetaldehyde <=> Serotonin. Serotonin + H2O + Oxygen <=> 5-Hydroxyindoleacetaldehyde + Ammonia + Hydrogen peroxide (R02908, EC 1.4.3.4). Catalysed by monoamine oxidase: KM031_06290.
  Pantetheine <=> Pantetheine 4'-phosphate. ATP + Pantetheine <=> ADP + Pantetheine 4'-phosphate (R02971, EC 2.7.1.33). Catalysed by type III pantothenate kinase: KM031_02945.
  UDP-N-acetylmuramoyl-L-alanine <=> UDP-N-acetylmuramate. ATP + UDP-N-acetylmuramate + L-Alanine <=> ADP + Orthophosphate + UDP-N-acetylmuramoyl-L-alanine (R03193, EC 6.3.2.8). Catalysed by UDP-N-acetylmuramate--alanine ligase: KM031_13445.
  4-Trimethylammoniobutanal <=> 4-Trimethylammoniobutanoate. 4-Trimethylammoniobutanal + NAD+ + H2O <=> 4-Trimethylammoniobutanoate + NADH + H+ (R03283, EC 1.2.1.3). Catalysed by aldehyde dehydrogenase (NAD+): KM031_00525, KM031_08235, KM031_13045, KM031_13850, KM031_19360.
  2-Carboxy-2,5-dihydro-5-oxofuran-2-acetate <=> 3-Carboxy-cis,cis-muconate (R03307, EC 5.5.1.2). Catalysed by 3-carboxy-cis,cis-muconate cycloisomerase: KM031_17380.
  3-Carboxy-cis,cis-muconate <=> 3,4-Dihydroxybenzoate. 3,4-Dihydroxybenzoate + Oxygen <=> 3-Carboxy-cis,cis-muconate (R01631, EC 1.13.11.3). Catalysed by protocatechuate 3,4-dioxygenase, alpha subunit: pcaG (KM031_17370); protocatechuate 3,4-dioxygenase, beta subunit: pcaH (KM031_17365).
  2-Carboxy-2,5-dihydro-5-oxofuran-2-acetate <=> 2-Oxo-2,3-dihydrofuran-5-acetate. 2-Carboxy-2,5-dihydro-5-oxofuran-2-acetate <=> 2-Oxo-2,3-dihydrofuran-5-acetate + CO2 (R03470, EC 4.1.1.44). Catalysed by 4-carboxymuconolactone decarboxylase: KM031_02980, KM031_16815, pcaC (KM031_17360).
  2',3'-Cyclic AMP <=> 3'-AMP. 2',3'-Cyclic AMP + H2O <=> 3'-AMP (R03537, EC 3.1.4.16). Catalysed by 2',3'-cyclic-nucleotide 2'-phosphodiesterase / 3'-nucleotidase: KM031_12725; 2',3'-cyclic-nucleotide 2'-phosphodiesterase: KM031_05735.
  3'-AMP <=> Adenosine. 3'-AMP + H2O <=> Adenosine + Orthophosphate (R01562, EC 3.1.3.6). Catalysed by 2',3'-cyclic-nucleotide 2'-phosphodiesterase / 3'-nucleotidase: KM031_12725; 5'/3'-nucleotidase: surE.
  2',3'-Cyclic UMP <=> 3'-UMP. 2',3'-Cyclic UMP + H2O <=> 3'-UMP (R03538, EC 3.1.4.16). Catalysed by 2',3'-cyclic-nucleotide 2'-phosphodiesterase / 3'-nucleotidase: KM031_12725; 2',3'-cyclic-nucleotide 2'-phosphodiesterase: KM031_05735.
  3'-UMP <=> Uridine. 3'-UMP + H2O <=> Uridine + Orthophosphate (R01877, EC 3.1.3.6). Catalysed by 2',3'-cyclic-nucleotide 2'-phosphodiesterase / 3'-nucleotidase: KM031_12725; 5'/3'-nucleotidase: surE.
  Carbamate <=> Carbamoyl phosphate. ATP + Carbamate <=> ADP + Carbamoyl phosphate (R01395, EC 6.3.5.5). Catalysed by carbamoyl-phosphate synthase large subunit: carB; carbamoyl-phosphate synthase small subunit: carA.
  L-Selenocysteine <=> L-Alanine + Hydrogen selenide. L-Selenocysteine + Reduced acceptor <=> Hydrogen selenide + L-Alanine + Acceptor (R03599, EC 4.4.1.16). Catalysed by cysteine desulfurase / selenocysteine lyase: KM031_01295.
  Aminoacetone <=> Methylglyoxal. Aminoacetone + H2O + Oxygen <=> Methylglyoxal + Ammonia + Hydrogen peroxide (R02529, EC 1.4.3.21, 1.4.3.4). Catalysed by monoamine oxidase: KM031_06290; primary-amine oxidase: KM031_20730.
  Phylloquinone <=> Phylloquinol. Phylloquinone + NADH + H+ <=> Phylloquinol + NAD+ (R03816, EC 1.6.5.2). Catalysed by NAD(P)H dehydrogenase (quinone): wrbA.
  Glutaminyl-tRNA <=> L-Glutamyl-tRNA(Gln). Glutaminyl-tRNA + L-Glutamate + Orthophosphate + ADP <=> L-Glutamyl-tRNA(Gln) + L-Glutamine + ATP + H2O (R03905, EC 6.3.5.7). Catalysed by aspartyl-tRNA(Asn)/glutamyl-tRNA(Gln) amidotransferase subunit A: gatA (KM031_05170), KM031_08520, KM031_17395; aspartyl-tRNA(Asn)/glutamyl-tRNA(Gln) amidotransferase subunit B: gatB (KM031_14300); aspartyl-tRNA(Asn)/glutamyl-tRNA(Gln) amidotransferase subunit C: gatC (KM031_05175).
  2',3'-Cyclic CMP <=> 3'-CMP. 2',3'-Cyclic CMP + H2O <=> 3'-CMP (R03929, EC 3.1.4.16). Catalysed by 2',3'-cyclic-nucleotide 2'-phosphodiesterase / 3'-nucleotidase: KM031_12725; 2',3'-cyclic-nucleotide 2'-phosphodiesterase: KM031_05735.
  3'-CMP <=> Cytidine. 3'-CMP + H2O <=> Cytidine + Orthophosphate (R02370, EC 3.1.3.6). Catalysed by 2',3'-cyclic-nucleotide 2'-phosphodiesterase / 3'-nucleotidase: KM031_12725; 5'/3'-nucleotidase: surE.
  3-Hydroxyisovaleryl-CoA <=> 3-Methylcrotonyl-CoA. 3-Hydroxyisovaleryl-CoA <=> 3-Methylcrotonyl-CoA + H2O (R04137, EC 4.2.1.17). Catalysed by 3-hydroxyacyl-CoA dehydrogenase / enoyl-CoA hydratase / 3-hydroxybutyryl-CoA epimerase: KM031_03845.
  (2S,3S)-3-Hydroxy-2-methylbutanoyl-CoA <=> 2-Methylacetoacetyl-CoA. (2S,3S)-3-Hydroxy-2-methylbutanoyl-CoA + NAD+ <=> 2-Methylacetoacetyl-CoA + NADH + H+ (R04203, EC 1.1.1.35). Catalysed by 3-hydroxyacyl-CoA dehydrogenase / enoyl-CoA hydratase / 3-hydroxybutyryl-CoA epimerase: KM031_03845.
  (2S,3S)-3-Hydroxy-2-methylbutanoyl-CoA <=> 2-Methylbut-2-enoyl-CoA. (2S,3S)-3-Hydroxy-2-methylbutanoyl-CoA <=> 2-Methylbut-2-enoyl-CoA + H2O (R04204, EC 4.2.1.17). Catalysed by 3-hydroxyacyl-CoA dehydrogenase / enoyl-CoA hydratase / 3-hydroxybutyryl-CoA epimerase: KM031_03845.
  2-Methylbut-2-enoyl-CoA <=> (S)-2-Methylbutanoyl-CoA. (S)-2-Methylbutanoyl-CoA + Acceptor <=> 2-Methylbut-2-enoyl-CoA + Reduced acceptor (R03172, EC 1.3.8.7). Catalysed by acyl-CoA dehydrogenase: KM031_05390.
  (1E)-4-Oxobut-1-ene-1,2,4-tricarboxylate <=> (1E,3E)-4-Hydroxybuta-1,3-diene-1,2,4-tricarboxylate (R07839, EC 5.3.2.8). Catalysed by 4-oxalomesaconate tautomerase: KM031_19330.
  trans-3-Hydroxy-L-proline <=> 1-Pyrroline-2-carboxylate. trans-3-Hydroxy-L-proline <=> 1-Pyrroline-2-carboxylate + H2O (R04374, EC 4.2.1.77). Catalysed by trans-L-3-hydroxyproline dehydratase: KM031_16590.
  3-(3-Hydroxyphenyl)propanoic acid <=> 3-(2,3-Dihydroxyphenyl)propanoate. 3-(3-Hydroxyphenyl)propanoic acid + Oxygen + NADH + H+ <=> 3-(2,3-Dihydroxyphenyl)propanoate + H2O + NAD+ (R06786, EC 1.14.13.127). Catalysed by 3-(3-hydroxy-phenyl)propionate hydroxylase: KM031_16955.
  Phenylpropanoate <=> cis-3-(Carboxy-ethyl)-3,5-cyclo-hexadiene-1,2-diol. Phenylpropanoate + Oxygen + NADH + H+ <=> cis-3-(Carboxy-ethyl)-3,5-cyclo-hexadiene-1,2-diol + NAD+ (R06782, EC 1.14.12.19). Catalysed by 3-phenylpropionate/trans-cinnamate dioxygenase ferredoxin reductase component: KM031_06880; 3-phenylpropionate/trans-cinnamate dioxygenase ferredoxin component: KM031_12920, KM031_20130.
  5-Hydroxyindoleacetaldehyde <=> 5-Hydroxyindoleacetate. 5-Hydroxyindoleacetaldehyde + NAD+ + H2O <=> 5-Hydroxyindoleacetate + H+ + NADH (R04903, EC 1.2.1.3). Catalysed by aldehyde dehydrogenase (NAD+): KM031_00525, KM031_08235, KM031_13045, KM031_13850, KM031_19360.
  5-Hydroxykynurenamine <=> 4,6-Dihydroxyquinoline. 5-Hydroxykynurenamine + H2O + Oxygen <=> 4,6-Dihydroxyquinoline + Ammonia + Hydrogen peroxide + H2O (R04908, EC 1.4.3.4). Catalysed by monoamine oxidase: KM031_06290.
  L-Selenocystathionine <=> Selenohomocysteine. L-Selenocystathionine + H2O <=> Selenohomocysteine + Ammonia + Pyruvate (R04941, EC 4.4.1.13). Catalysed by cysteine-S-conjugate beta-lyase: KM031_11555.
  Selenohomocysteine <=> L-Selenomethionine. Selenohomocysteine + 5-Methyltetrahydropteroyltri-L-glutamate <=> L-Selenomethionine + Tetrahydropteroyltri-L-glutamate (R09365, EC 2.1.1.13). Catalysed by 5-methyltetrahydrofolate--homocysteine methyltransferase: KM031_01085, bmt, metH.
  L-Selenomethionine <=> Selenomethionyl-tRNA(Met). ATP + L-Selenomethionine + tRNA(Met) <=> AMP + Diphosphate + Selenomethionyl-tRNA(Met) (R04773, EC 6.1.1.10). Catalysed by methionyl-tRNA synthetase: metG (KM031_05625).
  2',3'-Cyclic GMP <=> Guanosine 3'-phosphate. 2',3'-Cyclic GMP + H2O <=> Guanosine 3'-phosphate (R05135, EC 3.1.4.16). Catalysed by 2',3'-cyclic-nucleotide 2'-phosphodiesterase / 3'-nucleotidase: KM031_12725; 2',3'-cyclic-nucleotide 2'-phosphodiesterase: KM031_05735.
  Guanosine 3'-phosphate <=> Guanosine. Guanosine 3'-phosphate + H2O <=> Guanosine + Orthophosphate (R02148, EC 3.1.3.6). Catalysed by 2',3'-cyclic-nucleotide 2'-phosphodiesterase / 3'-nucleotidase: KM031_12725; 5'/3'-nucleotidase: surE.
  Ethanol <=> Acetaldehyde. Ethanol + 2 Ferricytochrome c <=> 2 Ferrocytochrome c + Acetaldehyde + 2 H+ (R05198, EC 1.1.2.8). Catalysed by alcohol dehydrogenase (cytochrome c): KM031_18165, KM031_18690.
  trans-3-Chloroacrylic acid <=> trans-3-Chloroallyl aldehyde. trans-3-Chloroallyl aldehyde + H2O <=> trans-3-Chloroacrylic acid + 2 H+ (R05237, EC 1.2.1.3). Catalysed by aldehyde dehydrogenase (NAD+): KM031_00525, KM031_08235, KM031_13045, KM031_13850, KM031_19360.
  trans-3-Chloroallyl aldehyde <=> trans-3-Chloro-2-propene-1-ol. trans-3-Chloro-2-propene-1-ol + NAD+ <=> trans-3-Chloroallyl aldehyde + NADH + H+ (R05233, EC 1.1.1.1). Catalysed by S-(hydroxymethyl)glutathione dehydrogenase / alcohol dehydrogenase: KM031_07070, KM031_18910; alcohol dehydrogenase, propanol-preferring: KM031_18330.
  cis-3-Chloroacrylic acid <=> cis-3-Chloroallyl aldehyde. cis-3-Chloroallyl aldehyde + H2O <=> cis-3-Chloroacrylic acid + 2 H+ (R05238, EC 1.2.1.3). Catalysed by aldehyde dehydrogenase (NAD+): KM031_00525, KM031_08235, KM031_13045, KM031_13850, KM031_19360.
  cis-3-Chloroallyl aldehyde <=> cis-3-Chloro-2-propene-1-ol. cis-3-Chloro-2-propene-1-ol + NAD+ <=> cis-3-Chloroallyl aldehyde + NADH + H+ (R05234, EC 1.1.1.1). Catalysed by S-(hydroxymethyl)glutathione dehydrogenase / alcohol dehydrogenase: KM031_07070, KM031_18910; alcohol dehydrogenase, propanol-preferring: KM031_18330.
  Chloroacetic acid <=> Chloroacetaldehyde. Chloroacetaldehyde + NAD+ + H2O <=> Chloroacetic acid + NADH + H+ (R05286, EC 1.2.1.3). Catalysed by aldehyde dehydrogenase (NAD+): KM031_00525, KM031_08235, KM031_13045, KM031_13850, KM031_19360.
  Chloroacetaldehyde <=> 2-Chloroethanol. 2-Chloroethanol + 2 Ferricytochrome c <=> Chloroacetaldehyde + 2 Ferrocytochrome c + 2 H+ (R05285, EC 1.1.2.8). Catalysed by alcohol dehydrogenase (cytochrome c): KM031_18165, KM031_18690.
  Chloroacetic acid <=> Glycolate. Chloroacetic acid + H2O <=> Glycolate + Hydrochloric acid (R05287, EC 3.8.1.2). Catalysed by 2-haloacid dehalogenase: KM031_19410, KM031_21175.
  2-Chloromaleylacetate <=> 2-Maleylacetate. 2-Chloromaleylacetate + NADH <=> 2-Maleylacetate + NAD+ + Cl- (R05355, EC 1.3.1.32). Catalysed by maleylacetate reductase: KM031_19180.
  4-Chlorocatechol <=> 5-Chloro-2-hydroxymuconic semialdehyde. 4-Chlorocatechol + Oxygen <=> 5-Chloro-2-hydroxymuconic semialdehyde (R05406, EC 1.13.11.2). Catalysed by catechol 2,3-dioxygenase: KM031_03720.
  Cobalt-precorrin 3 <=> Cobalt-precorrin 4. Cobalt-precorrin 3 + S-Adenosyl-L-methionine <=> Cobalt-precorrin 4 + S-Adenosyl-L-homocysteine (R05809, EC 2.1.1.131). Catalysed by precorrin-3B C17-methyltransferase / cobalt-factor III methyltransferase: cobJ.
  L-Allothreonine <=> Glycine. L-Allothreonine <=> Glycine + Acetaldehyde (R06171, EC 4.1.2.48). Catalysed by threonine aldolase: KM031_14275.
  (R,R)-Tartaric acid <=> 2-Hydroxy-3-oxosuccinate. (R,R)-Tartaric acid + NAD+ <=> 2-Hydroxy-3-oxosuccinate + NADH + H+ (R06180, EC 1.1.1.93). Catalysed by tartrate dehydrogenase/decarboxylase / D-malate dehydrogenase: KM031_19540.
  4-Fluorocatechol <=> 3-Fluoro-cis,cis-muconate. 4-Fluorocatechol + Oxygen <=> 3-Fluoro-cis,cis-muconate (R08115, EC 1.13.11.1). Catalysed by catechol 1,2-dioxygenase: KM031_17265.
  3-Fluoro-cis,cis-muconate <=> 4-Fluoromuconolactone (R08116, EC 5.5.1.1). Catalysed by muconate cycloisomerase: KM031_17270.
  FADH2 <=> FAD. FADH2 + NAD+ <=> FAD + NADH + H+ (R09748, EC 1.5.1.36). Catalysed by flavin-dependent trigonelline monooxygenase, reductase component: KM031_06910, KM031_18020.
  1D-chiro-Inositol <=> 1-Keto-D-chiro-inositol. 1D-chiro-Inositol + NAD+ <=> 1-Keto-D-chiro-inositol + NADH + H+ (R09951, EC 1.1.1.369). Catalysed by myo-inositol 2-dehydrogenase / D-chiro-inositol 1-dehydrogenase: iolG.
  1-Keto-D-chiro-inositol <=> 2,4,6/3,5-Pentahydroxycyclohexanone (R09952, EC 5.3.99.11). Catalysed by 2-keto-myo-inositol isomerase: KM031_12935.
  Linamarin <=> Acetone cyanohydrin. Linamarin + H2O <=> Acetone cyanohydrin + beta-D-Glucose (R10040, EC 3.2.1.21). Catalysed by beta-glucosidase: KM031_00315.
  Propane <=> Propan-2-ol. Propane + NADH + H+ + Oxygen <=> Propan-2-ol + NAD+ + H2O (R10702, EC 1.14.13.227). Catalysed by propane 2-monooxygenase large subunit: KM031_18825; propane 2-monooxygenase small subunit: KM031_18835; propane monooxygenase reductase component: KM031_18830; propane monooxygenase coupling protein: KM031_18840.
  Propan-2-ol <=> Acetone. Propan-2-ol + NAD+ <=> Acetone + NADH + H+ (R10703, EC 1.1.1.-). Catalysed by NAD+-dependent secondary alcohol dehydrogenase Adh1: KM031_18865.
  (S)-2-Aminobutanoate <=> 2-Oxobutanoate. (S)-2-Aminobutanoate + 2-Oxoglutarate <=> 2-Oxobutanoate + L-Glutamate (R10991, EC 2.6.1.42). Catalysed by branched-chain amino acid aminotransferase: KM031_03725, KM031_10730.
  (S)-2-Aminobutanoate <=> gamma-L-Glutamyl-L-2-aminobutyrate. ATP + L-Glutamate + (S)-2-Aminobutanoate <=> ADP + Orthophosphate + gamma-L-Glutamyl-L-2-aminobutyrate (R10993, EC 6.3.2.2). Catalysed by glutamate---cysteine ligase: KM031_06205.
  gamma-L-Glutamyl-L-2-aminobutyrate <=> Ophthalmate. ATP + gamma-L-Glutamyl-L-2-aminobutyrate + Glycine <=> ADP + Orthophosphate + Ophthalmate (R10994, EC 6.3.2.3). Catalysed by glutathione synthase: gshB.
  H. pylori KDO2-lipid IVA <=> Stearoyl-KDO2-lipid IVA. Octadecanoyl-[acyl-carrier protein] + H. pylori KDO2-lipid IVA <=> Stearoyl-KDO2-lipid IVA + Acyl-carrier protein (R12193, EC 2.3.1.-). Catalysed by Kdo2-lipid IVA lauroyltransferase/acyltransferase: KM031_02275.
  Acyl-[acyl-carrier protein] <=> Acyl phosphate. Acyl-[acyl-carrier protein] + Orthophosphate <=> Acyl phosphate + Acyl-carrier protein (R12240, EC 2.3.1.274). Catalysed by phosphate acyltransferase: plsX (KM031_01360).
  Daidzin <=> Daidzein. Daidzin + H2O <=> Daidzein + beta-D-Glucose (R13051, EC 3.2.1.21). Catalysed by beta-glucosidase: KM031_00315.
  Acyl-[acyl-carrier protein] + Malonyl-[acyl-carrier protein] <=> 3-Oxoacyl-[acyl-carrier protein] + CO2 + Acyl-carrier protein (R02768, EC 2.3.1.179, 2.3.1.41). Catalysed by 3-oxoacyl-[acyl-carrier-protein] synthase I: fabB; 3-oxoacyl-[acyl-carrier-protein] synthase II: fabF.

Other genes on the map:
  ccoN (KM031_12790): cytochrome-c oxidase, cbb3-type subunit I [K00404; EC 7.1.1.9]
  ccoN (KM031_17595): cytochrome-c oxidase, cbb3-type subunit I [K00404; EC 7.1.1.9]
  ccoO (KM031_12795): cytochrome-c oxidase, cbb3-type subunit II [K00405]
  ccoO (KM031_17590): cytochrome-c oxidase, cbb3-type subunit II [K00405]
  ccoP (KM031_12805): cytochrome-c oxidase, cbb3-type subunit III [K00406]
  ccoP (KM031_17580): cytochrome-c oxidase, cbb3-type subunit III [K00406]
  KM031_12800: cbb3-type cytochrome c oxidase subunit 3 [K00407]
  KM031_17585: cbb3-type cytochrome c oxidase subunit 3 [K00407]
  petA (KM031_10825): ubiquinol-cytochrome c reductase iron-sulfur subunit [K00411; EC 7.1.1.8]
  petB (KM031_10820): cytochrome b [K00412]
  KM031_10815: cytochrome c1 [K00413]
  KM031_06420: F0F1 ATP synthase subunit A [K02108]
  KM031_06405: F0F1 ATP synthase subunit B [K02109]
  KM031_06410: F0F1 ATP synthase subunit B' [K02109]
  KM031_06415: F0F1 ATP synthase subunit C [K02110]
  atpA (KM031_14235): F0F1 ATP synthase subunit alpha [K02111; EC 7.1.2.2, 7.2.2.1]
  atpD (KM031_14245): F0F1 ATP synthase subunit beta [K02112; EC 7.1.2.2, 7.2.2.1]
  KM031_14230: F0F1 ATP synthase subunit delta [K02113]
  KM031_14250: F0F1 ATP synthase subunit epsilon [K02114]
  KM031_14240: F0F1 ATP synthase subunit gamma [K02115]
  KM031_15595: cytochrome c oxidase assembly protein [K02258]
  ctaD (KM031_14875): cytochrome c oxidase subunit I [K02274; EC 7.1.1.9]
  coxB (KM031_15580): cytochrome c oxidase subunit II [K02275; EC 7.1.1.9]
  KM031_15600: cytochrome c oxidase subunit 3 [K02276; EC 7.1.1.9]
  KM031_07405: RbsD/FucU family protein [K02431; EC 5.1.3.29]
  KM031_14510: transporter [K02431; EC 5.1.3.29]
  KM031_04815: penicillin-binding protein 2 [K03587; EC 3.4.16.4]
  mtgA (KM031_10700): monofunctional biosynthetic peptidoglycan transglycosylase [K03814; EC 2.4.99.28]
  KM031_01630: PBP1A family penicillin-binding protein [K05366; EC 2.4.99.28, 3.4.16.4]
  pbpC (KM031_07980): penicillin-binding protein 1C [K05367; EC 2.4.99.28]
  mrdA (KM031_06070): penicillin-binding protein 2 [K05515; EC 3.4.16.4]
  mrdA (KM031_22150): penicillin-binding protein 2 [K05515; EC 3.4.16.4]
  KM031_12885: serine hydrolase [K07258; EC 3.4.16.4]
  KM031_16070: D-alanyl-D-alanine carboxypeptidase [K07258; EC 3.4.16.4]
  dacB (KM031_13395): D-alanyl-D-alanine carboxypeptidase/D-alanyl-D-alanine-endopeptidase [K07259; EC 3.4.16.4, 3.4.21.-]
  KM031_12745: cytochrome c family protein [K08738]
  KM031_14880: cytochrome C [K08738]
  KM031_18695: c-type cytochrome [K08738]
  KM031_09760: lysine N(6)-hydroxylase/L-ornithine N(5)-oxygenase family protein [K10531; EC 1.14.13.195, 1.14.13.196]
  KM031_19735: ceramide glucosyltransferase [K29114; EC 2.4.1.-]
  KM031_13695: alpha-hydroxy-acid oxidizing protein [K29125; EC 1.1.5.15]

The pathway described above: Metabolic pathways - Gemmobacter fulvus
KEGG pathway gfu01100

Modules complete in this genome:
  Valine/isoleucine biosynthesis, pyruvate => valine / 2-oxobutanoate => isoleucine (M00019)
  Serine biosynthesis, glycerate-3P => serine (M00020)
  Cysteine biosynthesis, serine => cysteine (M00021)
  Shikimate pathway, phosphoenolpyruvate + erythrose-4P => chorismate (M00022)
  Tryptophan biosynthesis, chorismate => tryptophan (M00023)
  Phenylalanine biosynthesis, chorismate => phenylpyruvate => phenylalanine (M00024)
  Ornithine biosynthesis, glutamate => ornithine (M00028)
  Pyrimidine degradation, uracil => beta-alanine, thymine => 3-aminoisobutanoate (M00046)
  De novo purine biosynthesis, PRPP + glutamine => IMP (M00048)
  Adenine ribonucleotide biosynthesis, IMP => ADP,ATP (M00049)
  Guanine ribonucleotide biosynthesis, IMP => GDP,GTP (M00050)
  Pyrimidine ribonucleotide biosynthesis, UMP => UDP/UTP,CDP/CTP (M00052)
  Cytochrome c oxidase, cbb3-type (M00156)
  Polyamine biosynthesis, arginine => ornithine => putrescine (M00134)
  Deoxyribonucleotide biosynthesis, ADP/GDP/CDP/UDP => dATP/dGTP/dCTP/dUTP (M00053)
  Tyrosine biosynthesis, chorismate => arogenate => tyrosine (M00040)
  beta-Oxidation, acyl-CoA synthesis (M00086)
  C1-unit interconversion, prokaryotes (M00140)
  Tyrosine degradation, tyrosine => homogentisate (M00044)
  Histidine degradation, histidine => N-formiminoglutamate => glutamate (M00045)
  NADH:quinone oxidoreductase, prokaryotes (M00144)
  Succinate dehydrogenase, prokaryotes (M00149)
  Citrate cycle, first carbon oxidation, oxaloacetate => 2-oxoglutarate (M00010)
  Citrate cycle, second carbon oxidation, 2-oxoglutarate => oxaloacetate (M00011)
  Glycolysis, core module involving three-carbon compounds (M00002)
  Gluconeogenesis, oxaloacetate => fructose-6P (M00003)
  PRPP biosynthesis, ribose-5P => PRPP (M00005)
  Glycolysis (Embden-Meyerhof pathway), glucose => pyruvate (M00001)
  NAD biosynthesis, aspartate => quinolinate => NAD (M00115)
  Glutathione biosynthesis, glutamate => glutathione (M00118)
  Pentose phosphate pathway, non-oxidative phase, fructose-6P => ribose-5P (M00007)
  Entner-Doudoroff pathway, glucose-6P => glyceraldehyde-3P + pyruvate (M00008)
  Citrate cycle (TCA cycle, Krebs cycle) (M00009)
  Proline biosynthesis, glutamate => proline (M00015)
  Lysine biosynthesis, succinyl-DAP pathway, aspartate => lysine (M00016)
  Coenzyme A biosynthesis, pantothenate => CoA (M00120)
  Ethylmalonyl pathway (M00373)
  Biotin biosynthesis, pimeloyl-ACP/CoA => biotin (M00123)
  Propanoyl-CoA metabolism, propanoyl-CoA => succinyl-CoA (M00741)
  Cytochrome bc1 complex respiratory unit (M00151)
  Cytochrome c oxidase, prokaryotes (M00155)
  UDP-Glc biosynthesis, Glc => UDP-Glc (M00549)
  Galactonate degradation, De Ley-Doudoroff pathway, galactonate => glycerate-3P (M00552)
  Betaine biosynthesis, choline => betaine (M00555)
  Glycine cleavage system (M00621)
  Assimilatory nitrate reduction, nitrate => ammonia (M00531)
  Isoleucine biosynthesis, threonine => 2-oxobutanoate => isoleucine (M00570)
  F-type ATPase, prokaryotes and chloroplasts (M00157)
  Phosphate acetyltransferase-acetate kinase pathway, acetyl-CoA => acetate (M00579)
  Leucine biosynthesis, 2-oxoisovalerate => 2-oxoisocaproate (M00432)
  Fatty acid biosynthesis, initiation (M00082)
  Fatty acid biosynthesis, elongation (M00083)
  Pyruvate oxidation, pyruvate => acetyl-CoA (M00307)
  Phosphatidylcholine (PC) biosynthesis, PE => PC (M00091)
  Phosphatidylethanolamine (PE) biosynthesis, PA => PS => PE (M00093)
  CAM (Crassulacean acid metabolism), light (M00169)
  Arginine biosynthesis, ornithine => arginine (M00844)
  dTDP-L-Rha biosynthesis, Glc-1P => dTDP-L-Rha (M00793)
  Glycogen biosynthesis, glucose-1P => glycogen/starch (M00854)
  Lipoic acid biosynthesis, plants and bacteria, octanoyl-ACP => dihydrolipoyl-E2/H (M00881)
  Molybdenum cofactor biosynthesis, GTP => molybdenum cofactor (M00880)
  Pyrimidine deoxyribonucleotide biosynthesis, UDP => dTTP (M00938)
  Proline degradation, proline => glutamate (M00970)
  Guanine ribonucleotide degradation, GMP => Urate (M00959)
  Cobalamin biosynthesis, aerobic, uroporphyrinogen III => precorrin 2 => cobyrinate a,c-diamide (M00925)
  UDP-GlcNAc biosynthesis, prokaryotes, Fru-6P => UDP-GlcNAc (M00909)
  Adenine ribonucleotide degradation, AMP => Urate (M00958)
  UDP-MurNAc biosynthesis, Fru-6P => UDP-MurNAc (M00995)
  GDP-L-Fuc biosynthesis, GDP-Man => GDP-L-Fuc (M01016)
  PreQ1 biosynthesis, GTP => 7-Aminomethyl-7-deazaguanine (M00988)
  UDP-GlcA/GalA biosynthesis, UDP-Glc => UDP-GlcA => UDP-GalA (M00999)
  UDP-Galf biosynthesis, UDP-Glc => UDP-Galf (M01004)
  Methylcitrate cycle (M00982)
  GDP-Man biosynthesis, Fru-6P => GDP-Man (M01000)

Related pathways:
  Glycolysis / Gluconeogenesis; Citrate cycle (TCA cycle); Pentose phosphate pathway; Pentose and glucuronate interconversions; Fructose and mannose metabolism; Galactose metabolism; Ascorbate and aldarate metabolism; Fatty acid biosynthesis; Fatty acid degradation; Secondary bile acid biosynthesis; Ubiquinone and other terpenoid-quinone biosynthesis; Oxidative phosphorylation; Arginine biosynthesis; Purine metabolism; Pyrimidine metabolism; Alanine, aspartate and glutamate metabolism; Glycine, serine and threonine metabolism; Monobactam biosynthesis; Cysteine and methionine metabolism; Valine, leucine and isoleucine degradation; Valine, leucine and isoleucine biosynthesis; Lysine biosynthesis; Lysine degradation; Penicillin and cephalosporin biosynthesis; Arginine and proline metabolism; Carbapenem biosynthesis; Histidine metabolism; Tyrosine metabolism; Phenylalanine metabolism; Chlorocyclohexane and chlorobenzene degradation; Benzoate degradation; Fluorobenzoate degradation; Tryptophan metabolism; Phenylalanine, tyrosine and tryptophan biosynthesis; Novobiocin biosynthesis; Phenazine biosynthesis; beta-Alanine metabolism; Taurine and hypotaurine metabolism; Phosphonate and phosphinate metabolism; Selenocompound metabolism; Cyanoamino acid metabolism; D-Amino acid metabolism; Glutathione metabolism; Starch and sucrose metabolism; Amino sugar and nucleotide sugar metabolism; Streptomycin biosynthesis; Polyketide sugar unit biosynthesis; Acarbose and validamycin biosynthesis; Lipopolysaccharide biosynthesis; O-Antigen nucleotide sugar biosynthesis; Exopolysaccharide biosynthesis; Peptidoglycan biosynthesis; Teichoic acid biosynthesis; Glycerolipid metabolism; Inositol phosphate metabolism; Glycerophospholipid metabolism; Pyruvate metabolism; Xylene degradation; Toluene degradation; Chloroalkane and chloroalkene degradation; Naphthalene degradation; Aminobenzoate degradation; Glyoxylate and dicarboxylate metabolism; Propanoate metabolism; Styrene degradation; Butanoate metabolism; C5-Branched dibasic acid metabolism; One carbon pool by folate; Methane metabolism; Carbon fixation by Calvin cycle; Other carbon fixation pathways; Thiamine metabolism; Riboflavin metabolism; Vitamin B6 metabolism; Nicotinate and nicotinamide metabolism; Pantothenate and CoA biosynthesis; Biotin metabolism; Lipoic acid metabolism; Folate biosynthesis; Porphyrin metabolism; Terpenoid backbone biosynthesis; Pinene, camphor and geraniol degradation; Nitrogen metabolism; Sulfur metabolism; Caprolactam degradation; Degradation of flavonoids; Biosynthesis of various plant secondary metabolites; Biosynthesis of unsaturated fatty acids
